iCTH667 (maranasgroup/iCTH669): Butanoate metabolism
Organism: an organism or community that the file does not name
4 reactions and 5 genes.
The model file names no subsystems; reactions are grouped by the subsystem or pathway that their identifiers have in BiGG, VMH, KEGG or MetaCyc, so a group may be only a fragment of its pathway.

reaction | equation | compartment | EC | gene rule | PMID
BTCOARx: Butanal:NAD+ oxidoreductase (CoA-acylating) | Butyryl CoA c + H plus c + NADH_c → Butanal_c + CoA_c + NAD_c | cytosol | 1.2.1.10, 1.2.1.57 | CLO1313_RS09095_CDS_1 | -
BDOR: (R,R)-Butane-2,3-diol:NAD+ oxidoreductase | ACTN + H plus c + NADH_c → BDOH_c + NAD_c | cytosol | 1.1.1.4 | - | -
HDCDH: 2-hydroxyglutaryl-CoA dehydratase | Glutaconyl 1 CoA c + H2O_c + H plus c ⇌ 2 Hydroxyglutaryl CoA c | cytosol | 4.2.1.- | CLO1313_RS15230_CDS_1 or CLO1313_RS01215_CDS_1 or CLO1313_RS14765_CDS_1 or CLO1313_RS03370_CDS_1 | -
BTDD_M: meso-2,3-butanediol:NAD+ oxidoreductase | ACTN + H plus c + NADH_c → S S 2 3 Butanediol c + NAD_c | cytosol | 1.1.1.5 | - | -